Nicotinate and nicotinamide metabolism in Saccharomyces cerevisiae S288C
Subsystem of The Consensus Genome-Scale Metabolic Model of Yeast (hongzhonglu/digital_cell_course), a genome-scale metabolic model of Saccharomyces cerevisiae S288C. It holds 18 reactions and 19 genes.

1. 5'-nucleotidase (CMP) (r_0076), EC 3.1.3.-
   CMP + H2O → cytidine + phosphate  (cytoplasm)
   Genes: PHM8 [YER037W] or SDT1 [YGL224C]
   Evidence: PMID 11934891, 23670538
   KEGG R00511; MetaNetX MNXR102034

2. 5'-nucleotidase (UMP) (r_0078), EC 3.1.3.-
   H2O + UMP → phosphate + uridine  (cytoplasm)
   Genes: PHM8 [YER037W] or SDT1 [YGL224C]
   Evidence: PMID 11934891, 23670538
   KEGG R00963; MetaNetX MNXR102032

3. NAD kinase (r_0765), EC 2.7.1.23, 2.7.1.86
   ATP + NAD → ADP + H+ + NADP(+)  (cytoplasm)
   Genes: YEF1 [YEL041W] or UTR1 [YJR049C]
   Evidence: PMID 15978040
   KEGG R00104; MetaNetX MNXR101882

4. NAD kinase (r_0766), EC 2.7.1.23, 2.7.1.86
   ATP + NAD → ADP + H+ + NADP(+)  (mitochondrion)
   Genes: YEF1 [YEL041W] or UTR1 [YJR049C] or POS5 [YPL188W]
   Evidence: PMID 15978040
   KEGG R00104; MetaNetX MNXR101882

5. NAD nucleosidase nuclear (r_0767), EC 3.5.1.-
   H2O + NAD → ADP-ribose + H+ + nicotinamide  (nucleus)
   Genes: SIR2 [YDL042C] or HST4 [YDR191W] or HST1 [YOL068C] or HST3 [YOR025W] or HST2 [YPL015C]
   Evidence: PMID 17482543
   KEGG R00102; MetaNetX MNXR101888

6. NADH kinase (r_0771), EC 2.7.1.23, 2.7.1.86
   ATP + NADH → ADP + H+ + NADPH  (cytoplasm)
   Genes: YEF1 [YEL041W] or UTR1 [YJR049C]
   Evidence: PMID 15978040
   KEGG R00105; MetaNetX MNXR106390

7. NADH kinase mitochondrial (r_0772), EC 2.7.1.23, 2.7.1.86
   ATP + NADH → ADP + H+ + NADPH  (mitochondrion)
   Genes: YEF1 [YEL041W] or UTR1 [YJR049C] or POS5 [YPL188W]
   Evidence: PMID 15978040
   KEGG R00105; MetaNetX MNXR106390

8. NAPRtase (r_0775), EC 6.3.4.21
   ATP + H+ + nicotinate + PRPP → ADP + diphosphate + nicotinic acid D-ribonucleotide + phosphate  (mitochondrion)
   Genes: NPT1 [YOR209C]
   KEGG R01724; MetaNetX MNXR101909

9. nicotinamide-nucleotide adenylyltransferase (r_0783), EC 2.7.7.1, 2.7.7.18
   ATP + H+ + NMN → diphosphate + NAD  (cytoplasm)
   Genes: POF1 [YCL047C] or NMA1 [YLR328W]
   Evidence: PMID 15078171
   KEGG R00137; MetaNetX MNXR95841

10. nicotinamide-nucleotide adenylyltransferase (r_0784), EC 2.7.7.1, 2.7.7.18
   ATP + H+ + NMN → diphosphate + NAD  (nucleus)
   Genes: NMA2 [YGR010W] or NMA1 [YLR328W]
   Evidence: PMID 15078171
   KEGG R00137; MetaNetX MNXR95841

11. nicotinate-nucleotide diphosphorylase (carboxylating) (r_0786), EC 2.4.2.19
   2 H+ + PRPP + quinolinate → carbon dioxide + diphosphate + nicotinic acid D-ribonucleotide  (cytoplasm)
   Genes: BNA6 [YFR047C]
   KEGG R03348; MetaNetX MNXR101980

12. nicotinate-nucleotide adenylyltransferase (r_0785), EC 2.7.7.1, 2.7.7.18
   ATP + H+ + nicotinic acid D-ribonucleotide → deamido-NAD(+) + diphosphate  (cytoplasm)
   Genes: NMA2 [YGR010W] or NMA1 [YLR328W]
   Evidence: PMID 15078171
   KEGG R03005; MetaNetX MNXR101978

13. NAD synthase (r_0768), EC 6.3.5.1
   ATP + deamido-NAD(+) + H2O + L-glutamine → AMP + diphosphate + H+ + L-glutamate + NAD  (cytoplasm)
   Genes: QNS1 [YHR074W]
   Evidence: PMID 12771147
   KEGG R00257; MetaNetX MNXR97678

14. nicotinate-nucleotide diphosphorylase (carboxylating) (r_0787), EC 2.4.2.19
   2 H+ + PRPP + quinolinate → carbon dioxide + diphosphate + nicotinic acid D-ribonucleotide  (mitochondrion)
   Genes: BNA6 [YFR047C]
   KEGG R03348; MetaNetX MNXR101980

15. purine-nucleoside phosphorylase (r_0943), EC 2.4.2.1, 2.4.2.28, 3.2.2.3
   nicotinamide riboside + phosphate → alpha-D-ribose 1-phosphate(2-) + H+ + nicotinamide  (cytoplasm)
   Genes: PNP1 [YLR209C]
   Evidence: PMID 17482543
   KEGG R02294; MetaNetX MNXR103048

16. nicotinamidase (r_0781), EC 3.5.1.19
   H2O + nicotinamide → ammonium + nicotinate  (cytoplasm)
   Genes: PNC1 [YGL037C]
   KEGG R01268; MetaNetX MNXR101977

17. NAPRtase (r_0774), EC 6.3.4.21
   ATP + H+ + nicotinate + PRPP → ADP + diphosphate + nicotinic acid D-ribonucleotide + phosphate  (cytoplasm)
   Genes: NPT1 [YOR209C]
   KEGG R01724; MetaNetX MNXR101909

18. nicotinamide N-methyltransferase (r_0782), EC 2.1.1.-
   nicotinamide + S-adenosyl-L-methionine → 1-methylnicotinamide + S-adenosyl-L-homocysteine  (cytoplasm)
   Genes: NNT1 [YLR285W]
   Evidence: PMID 12736687
   KEGG R01269; MetaNetX MNXR101981